One subsystem of Gut microbiome atlas model msp_0409, a genome-scale metabolic model of Pyramidobacter piscolens (metagenomic species pangenome msp_0409): 15 reactions.
The model file names no subsystems; reactions are grouped by the subsystem or pathway that their identifiers have in BiGG, VMH, KEGG or MetaCyc, so a group may be only a fragment of its pathway.

1. NAD+ phosphohydrolase, EC 3.6.1.22, 3.6.1.9
   H2O + NAD -> AMP + Nicotinamide ribonucleotide  (cytosol)

2. Nicotinamide-D-ribonucleotide amidohydrolase, EC 3.5.1.42
   H2O + Nicotinamide ribonucleotide -> NH3 + Nicotinate ribonucleotide  (cytosol)

3. Nicotinate D-ribonucleotide:pyrophosphate phosphoribosyltransferase, EC 2.4.2.11
   PPi + Nicotinate ribonucleotide <-> H+ + PRPP + Niacin  (cytosol)

4. Nicotinate D-ribonucleoside:orthophosphate ribosyltransferase, EC 2.4.2.1
   Phosphate + Nicotinate D-ribonucleoside <-> Niacin + Ribose 1-phosphate  (cytosol)

5. N-Ribosylnicotinamide:orthophosphate ribosyltransferase, EC 2.4.2.1
   Phosphate + N-Ribosylnicotinamide <-> Nicotinamide + Ribose 1-phosphate  (cytosol)

6. ATP:nicotinamide-nucleotide adenylyltransferase, EC 2.7.7.1, 2.7.7.18
   ATP + Nicotinate ribonucleotide <-> PPi + Deamido-NAD  (cytosol)

7. Deamino-NAD+:ammonia ligase (AMP-forming), EC 6.3.1.5
   ATP + NH3 + Deamido-NAD -> NAD + PPi + AMP  (cytosol)

8. Deamino-NAD+ nucleotidohydrolase, EC 3.6.1.9, 3.6.1.22
   H2O + Deamido-NAD -> AMP + Nicotinate ribonucleotide  (cytosol)

9. Nicotinate D-ribonucleotide phosphohydrolase, EC 3.1.3.5
   H2O + Nicotinate ribonucleotide -> Phosphate + H+ + Nicotinate D-ribonucleoside  (cytosol)

10. Nicotinamide ribonucleotide phosphohydrolase, EC 3.1.3.5
   H2O + Nicotinamide ribonucleotide -> Phosphate + H+ + N-Ribosylnicotinamide  (cytosol)

11. N-Ribosylnicotinamide ribohydrolase, EC 3.2.2.1
   H2O + N-Ribosylnicotinamide -> H+ + D-Ribose + Nicotinamide  (cytosol)

12. ATP:NAD+ 2'-phosphotransferase, EC 2.7.1.23
   ATP + NAD -> NADP + ADP  (cytosol)

13. 2,3-Dimethylmalate pyruvate-lyase, EC 4.1.3.32
   2,3-Dimethylmalate -> Pyruvate + Propionate  (cytosol)

14. Pyrazinamidase, EC 3.5.1.-
   H2O + Maleamate -> NH3 + Maleate  (cytosol)

15. (S)-2-hydroxymethylglutarate:NAD+ oxidoreductase, EC 1.1.1.291
   NADH + H+ + 2-Formylglutarate <-> NAD + (S)-2-(Hydroxymethyl)glutarate  (cytosol)

Subsystem: Nicotinate and nicotinamide metabolism